Reactions with no subsystem in an organism or community that the file does not name (part 23 of 226)
Subsystem of Universal-model-MNXref-all (YunliEricHsieh/IMIC), a genome-scale metabolic model of an organism or community that the file does not name. It holds 64337 reactions.

5761. MNXR105257_c
   D-xylose + NADP(+) <-> H(+) + D-xylono-1,5-lactone + NADPH  (cytosol)

5762. MNXR106988_c
   H(+) + NADH + D-xylono-1,5-lactone <-> D-xylose + NAD(+)  (cytosol)

5763. MNXR101071_c
   D-glucuronate + 2 alpha-D-galactose + D-xylose <-> Heparan sulfate, degradation product 25 + 3 H2O  (cytosol)

5764. MNXR100193_c
   N-acetyl-D-glucosamine + Heparan sulfate, degradation product 25 <-> Heparan sulfate, degradation product 24 + H2O  (cytosol)

5765. MNXR104170_c
   Heparan sulfate, degradation product 23 + H2O <-> Heparan sulfate, degradation product 24 + sulfate  (cytosol)

5766. MNXR101073_c
   D-glucuronate + 2 alpha-D-galactose + D-xylose + sulfate <-> Chondroitin sulfate C (GalNAc6S-GlcA), degradation product 5 + 4 H2O  (cytosol)

5767. MNXR101831_c
   Chondroitin sulfate C (GalNAc6S-GlcA), degradation product 4 + H2O <-> N-acetyl-D-galactosamine + Chondroitin sulfate C (GalNAc6S-GlcA), degradation product 5  (cytosol)

5768. MNXR101819_c
   Chondroitin sulfate A (GalNAc4S-GlcA), degradation product 1 + H2O <-> N-acetyl-D-galactosamine + Chondroitin sulfate A (GalNAc4S-GlcA), degradation product 2  (cytosol)

5769. MNXR101828_c
   Chondroitin sulfate A (GalNAc4S-GlcA), degradation product 4 + H2O <-> Chondroitin sulfate A (GalNAc4S-GlcA), degradation product 5 + N-acetyl-D-galactosamine  (cytosol)

5770. MNXR101829_c
   Chondroitin sulfate B / dermatan sulfate (IdoA2S-GalNAc4S), degradation product 1 + H2O <-> N-acetyl-D-galactosamine + Chondroitin sulfate B / dermatan sulfate (IdoA2S-GalNAc4S), degradation product 2  (cytosol)

5771. MNXR101830_c
   Chondroitin sulfate C (GalNAc6S-GlcA), degradation product 1 + H2O <-> N-acetyl-D-galactosamine + Chondroitin sulfate C (GalNAc6S-GlcA), degradation product 2  (cytosol)

5772. MNXR101832_c
   Chondroitin sulfate D (GlcNAc6S-GlcA2S), degradation product 1 + H2O <-> N-acetyl-D-galactosamine + Chondroitin sulfate D (GlcNAc6S-GlcA2S), degradation product 2  (cytosol)

5773. MNXR101833_c
   Chondroitin sulfate D (GlcNAc6S-GlcA2S), degradation product 5 + H2O <-> N-acetyl-D-galactosamine + Chondroitin sulfate D (GlcNAc6S-GlcA2S), degradation product 6  (cytosol)

5774. MNXR101834_c
   Chondroitin sulfate E (GalNAc4,6diS-GlcA), degradation product 2 + H2O <-> N-acetyl-D-galactosamine + Chondroitin sulfate E (GalNAc4,6diS-GlcA), degradation product 3  (cytosol)

5775. MNXR101835_c
   Chondroitin sulfate E (GalNAc4,6diS-GlcA), degradation product 6 + H2O <-> N-acetyl-D-galactosamine + Chondroitin sulfate E (GalNAc4,6diS-GlcA), degradation product 7  (cytosol)

5776. MNXR101846_c
   N-acetyl-D-galactosamine + sulfate + Chondroitin sulfate A (GalNAc4S-GlcA), degradation product 2 <-> Chondroitin sulfate A (GalNAc4S-GlcA), free chain + 2 H2O  (cytosol)

5777. MNXR104179_c
   Chondroitin sulfate A (GalNAc4S-GlcA), degradation product 1 + sulfate <-> Chondroitin sulfate A (GalNAc4S-GlcA), free chain + H2O  (cytosol)

5778. MNXR96921_c
   Chondroitin sulfate A (GalNAc4S-GlcA) proteoglycan + H2O <-> Protein serine + Chondroitin sulfate A (GalNAc4S-GlcA), free chain  (cytosol)

5779. MNXR100738_c
   Heparan sulfate, free chain + Protein serine <-> Heparan sulfate proteoglycan + H2O  (cytosol)

5780. MNXR158847_c
   Protein serine + H2O <-> L-serine  (cytosol)

5781. MNXR103267_c
   2 H(+) + CMP + Phosphatidylserine (ditetradecanoyl, n-C14:0) <-> CDP-1,2-ditetradecanoylglycerol + L-serine  (cytosol)

5782. MNXR102590_c
   CMP + Phosphatidylglycerophosphate (ditetradecanoyl, n-C14:0) <-> sn-glycerol 3-phosphate + CDP-1,2-ditetradecanoylglycerol  (cytosol)

5783. MNXR101141_c
   1-dodecanoyl-sn-glycerol 3-phosphate + H2O <-> H(+) + dodecanoate + sn-glycerol 3-phosphate  (cytosol)

5784. MNXR101148_c
   H(+) + glycerophosphatidylethanolamine + dodecanoate <-> PE(12:0/0:0) + H2O  (cytosol)

5785. MNXR102996_c
   H(+) + PE(12:0/0:0) + dodecanoate <-> Phosphatidylethanolamine (didodecanoyl, n-C12:0) + H2O  (cytosol)

5786. MNXR102974_c
   H(+) + 2-dodecanoyl-sn-glycero-3-phosphoethanolamine + dodecanoate <-> Phosphatidylethanolamine (didodecanoyl, n-C12:0) + H2O  (cytosol)

5787. MNXR103229_c
   CO2 + Phosphatidylethanolamine (didodecanoyl, n-C12:0) <-> 2 H(+) + Phosphatidylserine (didodecanoyl, n-C12:0)  (cytosol)

5788. MNXR94757_c
   diphosphate + AMP + Phosphatidylethanolamine (didodecanoyl, n-C12:0) <-> ATP + 2-dodecanoyl-sn-glycero-3-phosphoethanolamine + dodecanoate  (cytosol)

5789. MNXR101169_c
   H(+) + glycerophosphatidylethanolamine + Acyl phosphatidylglycerol (n-C12:0) <-> dilauroyl phosphatidylglycerol + 2-dodecanoyl-sn-glycero-3-phosphoethanolamine  (cytosol)

5790. MNXR101176_c
   sn-glycero-3-phospho-(1'-rac-glycerol) + Acyl phosphatidylglycerol (n-C12:0) <-> dilauroyl phosphatidylglycerol + 2-Acyl-sn-glycero-3-phosphoglycerol (n-C12:0)  (cytosol)

5791. MNXR102560_c
   dilauroyl phosphatidylglycerol + phosphate <-> Phosphatidylglycerophosphate (didodecanoyl, n-C12:0) + H2O  (cytosol)

5792. MNXR135933_c
   Phosphatidylglycerol didodecanoyl + phosphate <-> Phosphatidylglycerophosphate (didodecanoyl, n-C12:0) + H2O  (cytosol)

5793. MNXR102981_c
   dilauroyl phosphatidylglycerol + H2O <-> 2-Acyl-sn-glycero-3-phosphoglycerol (n-C12:0) + dodecanoate  (cytosol)

5794. MNXR101190_c
   sn-glycero-3-phospho-(1'-rac-glycerol) + dodecanoate <-> 2-Acyl-sn-glycero-3-phosphoglycerol (n-C12:0) + H2O  (cytosol)

5795. MNXR94771_c
   diphosphate + dilauroyl phosphatidylglycerol + AMP <-> ATP + 2-Acyl-sn-glycero-3-phosphoglycerol (n-C12:0) + dodecanoate  (cytosol)

5796. MNXR101155_c
   2 H(+) + sn-glycero-3-phospho-(1'-rac-glycerol) + dodecanoate <-> PG(12:0/0:0) + H2O  (cytosol)

5797. MNXR103003_c
   dilauroyl phosphatidylglycerol + H2O <-> H(+) + PG(12:0/0:0) + dodecanoate  (cytosol)

5798. MNXR101162_c
   dodecanoate + sn-glycerol 3-phosphate <-> 2-dodecanoyl-sn-glycerol 3-phosphate + H2O  (cytosol)

5799. MNXR102967_c
   dodecanoate + 2-dodecanoyl-sn-glycerol 3-phosphate <-> 1,2-didodecanoyl-sn-glycerol 3-phosphate + H2O  (cytosol)

5800. MNXR102347_c
   H(+) + 1,2-Diacyl-sn-glycerol (didodecanoyl, n-C12:0) + phosphate <-> 1,2-didodecanoyl-sn-glycerol 3-phosphate + H2O  (cytosol)

5801. MNXR102989_c
   2 H(+) + 1-dodecanoyl-sn-glycerol 3-phosphate + dodecanoate <-> 1,2-didodecanoyl-sn-glycerol 3-phosphate + H2O  (cytosol)

5802. MNXR135724_c
   1-dodecanoyl-sn-glycerol 3-phosphate + Dodecanoyl-ACP <-> ACP + 1,2-didodecanoyl-sn-glycerol 3-phosphate  (cytosol)

5803. MNXR134949_c
   fa12coa + ACP <-> CoA + 14-methyl-hexa-decanoyl-ACP  (cytosol)

5804. MNXR134879_c
   NADP(+) + 14-methyl-hexa-decanoyl-ACP <-> NADPH + 14-methyl-trans-hexa-dec-2-enoyl-ACP  (cytosol)

5805. MNXR134878_c
   14-methyl-trans-hexa-dec-2-enoyl-ACP + H2O <-> 14-methyl-3-hydroxy-hexa-decanoyl-ACP  (cytosol)

5806. MNXR134877_c
   NADP(+) + 14-methyl-3-hydroxy-hexa-decanoyl-ACP <-> NADPH + 14-methyl-3-oxo-hexa-decanoyl-ACP  (cytosol)

5807. MNXR134935_c
   NADH + 14-methyl-trans-hexa-dec-2-enoyl-ACP <-> NAD(+) + 14-methyl-hexa-decanoyl-ACP  (cytosol)

5808. MNXR103506_c
   H(+) + NADH + 23S,25-dihydroxyvitamin D3 + O2 <-> (23S)-23,25,26-trihydroxycalciol + NAD(+) + H2O  (cytosol)

5809. MNXR103507_c
   H(+) + NADH + secalciferol + O2 <-> (23S)-23,25,26-trihydroxycalciol + NAD(+) + H2O  (cytosol)

5810. MNXR103508_c
   (23S)-23,25,26-trihydroxycalciol + O2 <-> 25-hydroxyvitamin D3-26,23-lactol + H2O2  (cytosol)

5811. MNXR103509_c
   25-hydroxyvitamin D3-26,23-lactol + O2 <-> 25-hydroxyvitamin D3-26,23-lactone + H2O2  (cytosol)

5812. MNXR103510_c
   NADH + L Sorbose <-> L-iditol + NAD(+)  (cytosol)

5813. MNXR110845_c
   H(+) + NADH + L-sorbopyranose <-> L-iditol + NAD(+)  (cytosol)

5814. MNXR116005_c
   H(+) + NADH + keto-L-sorbose <-> L-iditol + NAD(+)  (cytosol)

5815. MNXR133469_c
   H(+) + aldehydo-L-idose + NADPH <-> L-iditol + NADP(+)  (cytosol)

5816. MNXR105265_c
   H(+) + D-xylulose + NADPH <-> NADP(+) + xylitol  (cytosol)

5817. MNXR105274_c
   NADP(+) + Neurosporene + 2 H2O <-> Zeta-Carotene + O2 + NADPH  (cytosol)

5818. MNXR160472_c
   All-trans-Phytofluene + NADP(+) <-> Zeta-Carotene + NADPH  (cytosol)

5819. MNXR105275_c
   NADP(+) + Lycopene + 2 H2O <-> Neurosporene + O2 + NADPH  (cytosol)

5820. MNXR105284_c
   H(+) + zymosterol + NADPH <-> 5alpha-cholest-8-en-3beta-ol + NADP(+)  (cytosol)

5821. MNXR123704_c
   H(+) + NADPH + 5alpha-cholest-8-en-3-one <-> 5alpha-cholest-8-en-3beta-ol + NADP(+)  (cytosol)

5822. MNXR135569_c
   5alpha-cholest-8-en-3beta-ol + NADPH <-> NADP(+) + zymosterol  (cytosol)

5823. MNXR105303_c
   H(+) + NADPH + L-cystine <-> NADP(+) + 2 L-cysteine  (cytosol)

5824. MNXR105364_c
   H(+) + (2E)-tetradecenoyl-CoA + NADPH <-> tetradecanoyl-CoA + NADP(+)  (cytosol)

5825. MNXR109481_c
   H(+) + NADH + tetradecanoyl-CoA + O2 <-> (11Z)-tetradecenoyl-CoA + NAD(+) + 2 H2O  (cytosol)

5826. MNXR110905_c
   H(+) + tetradecanoyl-CoA + O2 + NADPH <-> (11Z)-tetradecenoyl-CoA + NADP(+) + 2 H2O  (cytosol)

5827. MNXR114945_c
   tetradecanoyl-CoA + 2 a reduced b-type cytochrome + O2 <-> (11Z)-tetradecenoyl-CoA + 2 an oxidized b-type cytochrome + 2 H2O  (cytosol)

5828. MNXR120181_c
   (10E,12E)-tetradec-10,12-dienoyl-CoA + 2 an oxidized b-type cytochrome + 2 H2O <-> (11Z)-tetradecenoyl-CoA + 2 a reduced b-type cytochrome + O2  (cytosol)

5829. MNXR120184_c
   2 H(+) + (11Z)-tetradecenoyl-CoA + 2 NADPH <-> (11Z)-tetradecenol + 2 NADP(+) + CoA  (cytosol)

5830. MNXR120185_c
   acetyl-CoA + (11Z)-tetradecenol <-> CoA + (11Z)-tetradecen-1-yl acetate  (cytosol)

5831. MNXR105368_c
   H(+) + (4S)-4-hydroxy-L-glutamate + NADPH <-> NADP(+) + (3R,5S)-1-pyrroline-3-hydroxy-5-carboxylate + 2 H2O  (cytosol)

5832. MNXR105380_c
   2 H(+) + homovanillate + NADPH <-> (4-hydroxy-3-methoxyphenyl)acetaldehyde + NADP(+) + H2O  (cytosol)

5833. MNXR94912_c
   2 H(+) + NADH + homovanillate <-> (4-hydroxy-3-methoxyphenyl)acetaldehyde + NAD(+) + H2O  (cytosol)

5834. MNXR94931_c
   H(+) + 3-methoxytyramine + O2 + H2O <-> (4-hydroxy-3-methoxyphenyl)acetaldehyde + NH4(+) + H2O2  (cytosol)

5835. MNXR104996_c
   (4-hydroxyphenyl)acetaldehyde + NH4(+) + H2O2 <-> tyramine + O2 + H2O  (cytosol)

5836. MNXR104990_c
   CO2 + tyramine <-> H(+) + L-tyrosine  (cytosol)

5837. MNXR100979_c
   L-alanine + ATP + L-tyrosine <-> H(+) + Ala-Tyr + ADP + phosphate  (cytosol)

5838. MNXR129471_c
   Ala-Tyr + glycine <-> Glycyl-L-alanyl-L-tyrosine + H2O  (cytosol)

5839. MNXR129910_c
   Ala-Tyr + glycine <-> Gly-Ala-Tyr + H2O  (cytosol)

5840. MNXR131000_c
   Ala-Tyr <-> L-Alanyl-D-tyrosine  (cytosol)

5841. MNXR151488_c
   Ala-Tyr + H2O <-> alanine + L-tyrosine  (cytosol)

5842. MNXR129838_c
   Tyr-Ala + H2O <-> alanine + L-tyrosine  (cytosol)

5843. MNXR129855_c
   L-histidine + alanine <-> Ala-His + H2O  (cytosol)

5844. MNXR129964_c
   Ala-Gly-Ala + H2O <-> Gly-Ala + alanine  (cytosol)

5845. MNXR132407_c
   Benzyloxycarbonyl-Phe + Gly-Ala <-> Benzyloxycarbonyl-Phe-Gly-Ala + H2O  (cytosol)

5846. MNXR151485_c
   glycine + Gly-Ala <-> Gly-Gly-Ala + H2O  (cytosol)

5847. MNXR129986_c
   Ala-Gly-Gly + H2O <-> glycylglycine + alanine  (cytosol)

5848. MNXR108444_c
   2,5-dioxopiperazine + H2O <-> glycylglycine  (cytosol)

5849. MNXR129696_c
   L-Glutamylglycylglycine + 4-nitroaniline <-> glycylglycine + gamma-glutamyl-p-nitroanilide  (cytosol)

5850. MNXR129869_c
   alpha-Aminoisobutyryl-Gly-Gly + H2O <-> 2-aminoisobutyric acid + glycylglycine  (cytosol)

5851. MNXR120212_c
   diphosphate + a 2-aminoisobutanoyl-[acp] + AMP <-> ATP + 2-aminoisobutyric acid + a soluble [acyl-carrier protein]  (cytosol)

5852. MNXR131613_c
   L-alanine + CO2 + acetone <-> H(+) + pyruvate + 2-aminoisobutyric acid  (cytosol)

5853. MNXR106514_c
   H(+) + NADH + L-alanine + pyruvate <-> 2,2'-iminodipropanoate + NAD(+) + H2O  (cytosol)

5854. MNXR103515_c
   H(+) + NADH + 3-oxo-cis,cis-7,10-hexadecadienoyl-CoA <-> (3S)-3-hydroxy-cis,cis-palmito-7,10-dienoyl-CoA + NAD(+)  (cytosol)

5855. MNXR162460_c
   (3S)-3-hydroxy-cis,cis-palmito-7,10-dienoyl-CoA <-> Trans,Cis,Cis-2,7,10-Hexadecatrienoyl Coenzyme A + H2O  (cytosol)

5856. MNXR162456_c
   2 H(+) + FADH2 + Trans,Cis,Cis-2,7,10-Hexadecatrienoyl Coenzyme A <-> FAD + Cis,Cis-Palmito-7,10-Dienoyl Coenzyme A  (cytosol)

5857. MNXR162462_c
   acetyl-CoA + Cis,Cis-Palmito-7,10-Dienoyl Coenzyme A <-> 3-oxolinoleoyl-CoA + CoA  (cytosol)

5858. MNXR162477_c
   Trans,Cis,Cis-2,7,10-Hexadecatrienoyl Coenzyme A <-> 3Z,7Z,10Z-Hexadecatrienoyl Coenzyme A  (cytosol)

5859. MNXR158715_c
   H(+) + NADPH + 2E,4Z,7Z,10Z-Hexadecatetraenoyl Coenzyme A <-> NADP(+) + 3Z,7Z,10Z-Hexadecatrienoyl Coenzyme A  (cytosol)

5860. MNXR105458_c
   NADPH-redox-potential + NADP(+) <-> NADPH  (cytosol)

5861. MNXR106391_c
   NADP(+) + 2 Ferrocytochrome <-> 2 Ferricytochrome + NADPH  (cytosol)

5862. MNXR107929_c
   nitrite + 2 Ferricytochrome + H2O <-> 2 Ferrocytochrome + nitric acid  (cytosol)

5863. MNXR112896_c
   nicotinate + 2 Ferricytochrome + H2O <-> 2 Ferrocytochrome + 6-hydroxynicotinate  (cytosol)

5864. MNXR134196_c
   NADP(+) + 2 Ferrocytochrome <-> NADPH + 2 Ferricytochrome  (cytosol)

5865. MNXR134344_c
   nitrite + Ferricytochrome + H2O <-> Ferrocytochrome + nitrate  (cytosol)

5866. MNXR136772_c
   nitrite + 2 Ferricytochrome + H2O <-> 2 Ferrocytochrome + nitrate  (cytosol)

5867. MNXR138199_c
   Ferrocytochrome C + ferricytochrome b <-> Ferrocytochrome + Ferricytochrome c  (cytosol)

5868. MNXR154016_c
   1 pyrroline 4 hydroxy 2 carboxylate + 2 Ferrocytochrome <-> Cis 4 Hydroxy D proline + 2 Ferricytochrome c  (cytosol)

5869. MNXR154019_c
   Cis 4 Hydroxy D proline <-> trans-4-hydroxy-L-proline  (cytosol)

5870. MNXR123787_c
   trans-4-hydroxy-L-proline <-> (3R,5S)-1-pyrroline-3-hydroxy-5-carboxylate + 2 e(-)  (cytosol)

5871. MNXR102617_c
   H(+) + (3R,5S)-1-pyrroline-3-hydroxy-5-carboxylate + H2O <-> L-4-hydroxyglutamate semialdehyde  (cytosol)

5872. MNXR135389_c
   NADH + L-4-hydroxyglutamate semialdehyde + H2O <-> (4S)-4-hydroxy-L-glutamate + NAD(+)  (cytosol)

5873. MNXR109293_c
   (4R)-4-hydroxy-2-oxoglutarate + D-aspartate <-> oxaloacetate + (4S)-4-hydroxy-L-glutamate  (cytosol)

5874. MNXR106549_c
   3-oxalomalate <-> oxaloacetate + glyoxylate  (cytosol)

5875. MNXR106756_c
   propanoyl-CoA + oxaloacetate <-> (S)-methylmalonyl-CoA + pyruvate  (cytosol)

5876. MNXR101657_c
   (S)-methylmalonyl-CoA <-> (R)-methylmalonyl-CoA  (cytosol)

5877. MNXR108133_c
   diphosphate + AMP + (R)-methylmalonyl-CoA <-> methylmalonate + ATP + CoA  (cytosol)

5878. MNXR108491_c
   (S)-methylmalonate semialdehyde <-> methylmalonate  (cytosol)

5879. MNXR114094_c
   2 H(+) + urea + methylmalonate <-> 3-Oxo-3-ureidoisobutyrate + H2O  (cytosol)

5880. MNXR114093_c
   3-Oxo-3-ureidoisobutyrate <-> 5-methylbarbituric acid + H2O  (cytosol)

5881. MNXR106978_c
   Reduced acceptor + 5-methylbarbituric acid <-> thymine + Acceptor + H2O  (cytosol)

5882. MNXR116669_c
   a DNA containing a mismatch + H2O <-> thymine + an apyrimidinic site in DNA  (cytosol)

5883. MNXR122412_c
   a reduced unknown two electron carrier + 5-methylbarbituric acid <-> thymine + Acceptor + H2O  (cytosol)

5884. MNXR136470_c
   2-deoxy-alpha-D-ribose 1-phosphate + thymine <-> 2'-deoxyuridine + phosphate  (cytosol)

5885. MNXR102028_c
   dUMP + H2O <-> 2'-deoxyuridine + phosphate  (cytosol)

5886. MNXR107538_c
   CO2 + uracil + succinate + 2-deoxy-D-ribono-1,4-lactone <-> 2-oxoglutarate + 2'-deoxyuridine + O2  (cytosol)

5887. MNXR107118_c
   2-oxoglutarate + taurine <-> sulfoacetaldehyde + L-glutamate  (cytosol)

5888. MNXR104455_c
   H(+) + sulfoacetaldehyde + L-cysteine <-> 2-sulfomethyl-L-thioproline + H2O  (cytosol)

5889. MNXR104308_c
   NADH + 2-sulfomethyl-L-thioproline <-> sulfoethylcysteine + NAD(+)  (cytosol)

5890. MNXR116199_c
   a reduced unknown two electron carrier + 2-sulfomethyl-L-thioproline <-> sulfoethylcysteine + Acceptor  (cytosol)

5891. MNXR96847_c
   pyruvate + coenzyme M + NH4(+) <-> sulfoethylcysteine + H2O  (cytosol)

5892. MNXR106475_c
   Reduced acceptor + acetate <-> acetaldehyde + Acceptor + H2O  (cytosol)

5893. MNXR102340_c
   H(+) + acetaldehyde + phosphate <-> phosphonoacetaldehyde + H2O  (cytosol)

5894. MNXR108622_c
   H(+) + 3-phosphonopyruvate <-> CO2 + phosphonoacetaldehyde  (cytosol)

5895. MNXR112374_c
   Rhizocticin B <-> phosphonoacetaldehyde  (cytosol)

5896. MNXR112375_c
   Rhizocticin A <-> phosphonoacetaldehyde  (cytosol)

5897. MNXR112376_c
   Rhizocticin C <-> phosphonoacetaldehyde  (cytosol)

5898. MNXR112377_c
   Rhizocticin D <-> phosphonoacetaldehyde  (cytosol)

5899. MNXR117607_c
   (2-aminoethyl)phosphonate + oxo group <-> an aminated amino group donor + phosphonoacetaldehyde  (cytosol)

5900. MNXR116536_c
   an aminated amino group donor + Deamino-alpha-keto-demethylphosphinothricin <-> Demethylphosphinothricin + oxo group  (cytosol)

5901. MNXR112363_c
   acetyl-CoA + Demethylphosphinothricin <-> 2 H(+) + N-acetyl-demethyl-L-phosphinothricin + CoA  (cytosol)

5902. MNXR112364_c
   2 L-alanine + 3 ATP + N-acetyl-demethyl-L-phosphinothricin + H2O <-> H(+) + 3 diphosphate + N-Acetyldemethylphosphinothricin tripeptide + 3 AMP  (cytosol)

5903. MNXR120734_c
   a PhsC non-ribosomal peptide synthase + N-Acetyldemethylphosphinothricin tripeptide <-> N-acetyldemethylphosphinothricinyl-L-alanyl-L-alanyl-[PhsC non-ribosomal peptide synthase] + H2O  (cytosol)

5904. MNXR120733_c
   L-alanine + a PhsC non-ribosomal peptide synthase + N-acetyldemethylphosphinothricinyl-L-alanyl-[PhsB non-ribosomal peptide synthase] + ATP <-> diphosphate + a PhsB non-ribosomal peptide synthase + N-acetyldemethylphosphinothricinyl-L-alanyl-L-alanyl-[PhsC non-ribosomal peptide synthase] + AMP  (cytosol)

5905. MNXR120731_c
   a PhsB non-ribosomal peptide synthase + L-alanyl-5'-AMP <-> L-alanyl-[PhsB non-ribosomal peptide synthase] + AMP  (cytosol)

5906. MNXR120732_c
   N-acetyldemethylphosphinothricinyl-L-alanyl-[PhsB non-ribosomal peptide synthase] + a PhsA non-ribosomal peptide synthase <-> L-alanyl-[PhsB non-ribosomal peptide synthase] + N-acetyldemethylphosphinothricinyl-[PhsA non-ribosomal peptide synthase]  (cytosol)

5907. MNXR164353_c
   L-alanine + a PhsB non-ribosomal peptide synthase + ATP <-> diphosphate + L-alanyl-[PhsB non-ribosomal peptide synthase] + AMP  (cytosol)

5908. MNXR120729_c
   a PhsA non-ribosomal peptide synthase + N-acetyldemethylphosphinothricin adenylate <-> N-acetyldemethylphosphinothricinyl-[PhsA non-ribosomal peptide synthase] + AMP  (cytosol)

5909. MNXR183831_c
   L-Alanyl-PhsB + N-acetyldemethylphosphinothricinyl-[PhsA non-ribosomal peptide synthase] <-> ACP  (cytosol)

5910. MNXR134951_c
   fa11coa + ACP <-> CoA + 15-methyl-hexa-decanoyl-ACP  (cytosol)

5911. MNXR134904_c
   NADP(+) + 15-methyl-hexa-decanoyl-ACP <-> NADPH + 15-methyl-trans-hexa-dec-2-enoyl-ACP  (cytosol)

5912. MNXR134903_c
   15-methyl-trans-hexa-dec-2-enoyl-ACP + H2O <-> 15-methyl-3-hydroxy-hexa-decanoyl-ACP  (cytosol)

5913. MNXR134902_c
   NADP(+) + 15-methyl-3-hydroxy-hexa-decanoyl-ACP <-> NADPH + 15-methyl-3-oxo-hexa-decanoyl-ACP  (cytosol)

5914. MNXR134941_c
   NADH + 15-methyl-trans-hexa-dec-2-enoyl-ACP <-> NAD(+) + 15-methyl-hexa-decanoyl-ACP  (cytosol)

5915. MNXR103516_c
   H(+) + NADH + 3-oxo-cis,cis-5,8-tetradecadienoyl-CoA <-> 3(S)-hydroxy-5Z,8Z-tetradecadienoyl-CoA + NAD(+)  (cytosol)

5916. MNXR162459_c
   3(S)-hydroxy-5Z,8Z-tetradecadienoyl-CoA <-> Trans-2-Cis,Cis-5,8-Tetradecatrienoyl Coenzyme A + H2O  (cytosol)

5917. MNXR162457_c
   cis,cis-tetradeca-5,8-dienoyl-CoA + FAD <-> 6 H(+) + FADH2 + Trans-2-Cis,Cis-5,8-Tetradecatrienoyl Coenzyme A  (cytosol)

5918. MNXR162479_c
   cis,cis-tetradeca-5,8-dienoyl-CoA + O2 <-> 4 H(+) + H2O2 + Trans-2-Cis,Cis-5,8-Tetradecatrienoyl Coenzyme A  (cytosol)

5919. MNXR162480_c
   Trans-2-Cis,Cis-5,8-Tetradecatrienoyl Coenzyme A <-> (3E,5Z,8Z)-Tetradecatrienoyl Coenzyme A  (cytosol)

5920. MNXR162481_c
   (3E,5Z,8Z)-Tetradecatrienoyl Coenzyme A <-> Trans-2-Cis,Cis-4,8-Tetradecatrienoyl Coenzyme A  (cytosol)

5921. MNXR162482_c
   H(+) + NADPH + Trans-2-Cis,Cis-4,8-Tetradecatrienoyl Coenzyme A <-> NADP(+) + Trans-3-Cis-8-Tetradecadienoyl Coenzyme A  (cytosol)

5922. MNXR106393_c
   2 an oxidized cytochrome c2 + NADPH <-> NADP(+) + 2 a reduced cytochrome c2  (cytosol)

5923. MNXR106381_c
   4 an oxidized cytochrome c2 + 2 H2O <-> 4 a reduced cytochrome c2 + O2  (cytosol)

5924. MNXR129737_c
   2 an oxidized cytochrome c2 + 2 H2O <-> 2 a reduced cytochrome c2 + H2O2  (cytosol)

5925. MNXR191215_c
   nitrite + a reduced cytochrome c2 <-> nitric oxide + an oxidized cytochrome c2 + H2O  (cytosol)

5926. MNXR106687_c
   nitrite + Reduced azurin <-> nitric oxide + Oxidized azurin + H2O  (cytosol)

5927. MNXR119664_c
   nitrite + a reduced cytochrome c551 <-> nitric oxide + an oxidized cytochrome c551 + H2O  (cytosol)

5928. MNXR121232_c
   nitric oxide + [Protein]-L-cysteine + O2 <-> superoxide + a [protein] 3-nitrosothio-L-alanine  (cytosol)

5929. MNXR103532_c
   4 superoxide + Estrone-2,3-quinone <-> Estrone-2,3-semiquinone + 3 O2 + 2 H2O  (cytosol)

5930. MNXR103533_c
   4 superoxide + Estrone-3,4-quinone <-> Estrone-3,4-semiquinone + 3 O2 + 2 H2O  (cytosol)

5931. MNXR103534_c
   4 superoxide + 17beta-Estradiol-2,3-quinone <-> 17beta-estradiol-2,3-semiquinone + 3 O2 + 2 H2O  (cytosol)

5932. MNXR103535_c
   4 superoxide + 17beta-Estradiol-3,4-quinone <-> 17beta-estradiol-3,4-semiquinone + 3 O2 + 2 H2O  (cytosol)

5933. MNXR158472_c
   17beta-estradiol-3,4-semiquinone + 2 H2O <-> 4-hydroxy-17beta-estradiol + H2O2  (cytosol)

5934. MNXR169973_c
   H(+) + UDP + 4-hydroxy-17beta-estradiol 3-O-(beta-D-glucuronate) <-> UDP-alpha-D-glucuronate + 4-hydroxy-17beta-estradiol  (cytosol)

5935. MNXR153834_c
   1-hydroxy S-ibuprofen + UDP-alpha-D-glucuronate <-> 1-hydroxy S-ibuprofen-glucuronide + UDP  (cytosol)

5936. MNXR153835_c
   UDP + 1'-OH-midazolam-glucuronide <-> UDP-alpha-D-glucuronate + 1-hydroxymidazolam  (cytosol)

5937. MNXR153864_c
   UDP + 2-hydroxy-atorvastatin-acyl-glucuronide <-> UDP-alpha-D-glucuronate + ortho-hydroxyatorvastatin  (cytosol)

5938. MNXR153870_c
   UDP + 2-hydroxy-atorvastatin-lactone-glucuronide <-> UDP-alpha-D-glucuronate + 2-hydroxy-atorvastatin-lactone / ortho-hydroxy-atorvastatin lactone  (cytosol)

5939. MNXR153877_c
   2-hydroxy-S-ibuprofen + UDP-alpha-D-glucuronate <-> 2-hydroxy S-ibuprofen-glucuronide + UDP  (cytosol)

5940. MNXR153936_c
   3-hydroxy S-ibuprofen + UDP-alpha-D-glucuronate <-> 3-hydroxy S-ibuprofen-glucuronide + UDP  (cytosol)

5941. MNXR153942_c
   3-(3-Hydroxy-Phenyl)Propionate Hydroxy Derivative + UDP-alpha-D-glucuronate <-> 3-(3-Hydroxy-Phenyl)Propionate Hydroxy Derivative Glucuronide + UDP  (cytosol)

5942. MNXR154017_c
   UDP + 4-OH-midazolam-glucuronide <-> UDP-alpha-D-glucuronate + 4-hydroxymidazolam  (cytosol)

5943. MNXR154068_c
   UDP + 5-hydroxy-fluvastatin-glucuronide <-> UDP-alpha-D-glucuronate + 5-hydroxy-fluvastatin  (cytosol)

5944. MNXR154077_c
   UDP + 6-beta-OH-gliclazide-glucuronide <-> UDP-alpha-D-glucuronate + 6-beta-OH-gliclazide  (cytosol)

5945. MNXR154111_c
   UDP + 6-hydroxy-fluvastatin-glucuronide <-> UDP-alpha-D-glucuronate + 5-hydroxy-fluvastatin  (cytosol)

5946. MNXR154121_c
   UDP + 7-beta-OH-gliclazide-glucuronide <-> UDP-alpha-D-glucuronate + 7-beta-OH-gliclazide  (cytosol)

5947. MNXR154216_c
   UDP + acetaminophen O-beta-D-glucosiduronic acid <-> UDP-alpha-D-glucuronate + 4-acetamidophenol  (cytosol)

5948. MNXR154622_c
   UDP + AM1c-glucuronide (cyclosporine) <-> UDP-alpha-D-glucuronate + AM1c (cyclosporine)  (cytosol)

5949. MNXR154828_c
   UDP + Atorvastatin-acyl-glucuronide / G2 <-> UDP-alpha-D-glucuronate + 7-[4-[anilino(oxo)methyl]-2-(4-fluorophenyl)-3-phenyl-5-propan-2-yl-1-pyrrolyl]-3,5-dihydroxyheptanoic acid  (cytosol)

5950. MNXR154829_c
   2 UDP + Atorvastatin-ether-glucuronide -G1 <-> 2 UDP-alpha-D-glucuronate + 7-[4-[anilino(oxo)methyl]-2-(4-fluorophenyl)-3-phenyl-5-propan-2-yl-1-pyrrolyl]-3,5-dihydroxyheptanoic acid  (cytosol)

5951. MNXR154830_c
   UDP + Atorvastatin-lactone-ether-glucuronide / G3 <-> UDP-alpha-D-glucuronate + Atorvastatin-lactone  (cytosol)

5952. MNXR154864_c
   UDP + bilirubin-bisglucuronoside <-> bilirubin-glucuronoside + UDP-alpha-D-glucuronate  (cytosol)

5953. MNXR151426_c
   2 bilirubin-glucuronoside <-> bilirubin-bisglucuronoside + bilirubin IXalpha  (cytosol)

5954. MNXR139324_c
   3 Reduced acceptor + bilirubin-bisglucuronoside + 2 H2O <-> 2 D-glucuronate + D-Urobilinogen + 3 Acceptor  (cytosol)

5955. MNXR100158_c
   D-glucuronate + Chondroitin sulfate A (GalNAc4S-GlcA), degradation product 3 <-> Chondroitin sulfate A (GalNAc4S-GlcA), degradation product 2 + H2O  (cytosol)

5956. MNXR100159_c
   D-glucuronate + Chondroitin sulfate C (GalNAc6S-GlcA), degradation product 3 <-> Chondroitin sulfate C (GalNAc6S-GlcA), degradation product 2 + H2O  (cytosol)

5957. MNXR101851_c
   N-acetyl-D-galactosamine + sulfate + Chondroitin sulfate C (GalNAc6S-GlcA), degradation product 2 <-> Chondroitin sulfate C (GalNAc6S-GlcA), free chain + 2 H2O  (cytosol)

5958. MNXR104229_c
   Chondroitin sulfate C (GalNAc6S-GlcA), degradation product 1 + sulfate <-> Chondroitin sulfate C (GalNAc6S-GlcA), free chain + H2O  (cytosol)

5959. MNXR96923_c
   Chondroitin sulfate C (GalNAc6S-GlcA) proteoglycan + H2O <-> Protein serine + Chondroitin sulfate C (GalNAc6S-GlcA), free chain  (cytosol)

5960. MNXR158851_c
   UDP-N-acetyl-alpha-D-galactosamine + Protein serine <-> UDP + N-Acetyl-alpha-D-galactosaminyl-polypeptide  (cytosol)

5961. MNXR100001_c
   UDP-N-acetyl-alpha-D-galactosamine + Ser FSLASH Thr <-> UDP + N-Acetyl-alpha-D-galactosaminyl-polypeptide  (cytosol)

5962. MNXR101903_c
   N-acetyl-D-glucosamine + N-Acetyl-alpha-D-galactosaminyl-polypeptide <-> N-acetyl-beta-D-glucosaminyl-(1->6)-N-acetyl-alpha-D-galactosaminyl-[glycoprotein] + H2O  (cytosol)

5963. MNXR115378_c
   N-acetyl-alpha-D-galactosamine + a Tn antigen <-> N-acetyl-beta-D-glucosaminyl-(1->6)-N-acetyl-alpha-D-galactosaminyl-[glycoprotein] + H2O  (cytosol)

5964. MNXR96858_c
   UDP + N-acetyl-beta-D-glucosaminyl-(1->6)-N-acetyl-alpha-D-galactosaminyl-[glycoprotein] <-> UDP-N-acetyl-alpha-D-glucosamine + N-Acetyl-alpha-D-galactosaminyl-polypeptide  (cytosol)

5965. MNXR136575_c
   UDP + N-acetylmuramoyl-(N-acetyl-D-glucosamine)-L-alanyl-D-glutamyl-L-lysyl-D-alanyl-D-alanine-diphosphoundecaprenol <-> UDP-N-acetyl-alpha-D-glucosamine + Undecaprenyl-diphospho-N-acetylmuramoyl-L-alanyl-D-glutamyl-L-lysyl- D-alanyl-D-alanine  (cytosol)

5966. MNXR136910_c
   UDP-N-acetyl-alpha-D-glucosamine + 3-hydroxyacyl-acp <-> UDP-3-O-[(3R)-3-hydroxytetradecanoyl]-N-acetyl-alpha-D-glucosamine + ACP  (cytosol)

5967. MNXR146647_c
   UDP-N-acetyl-alpha-D-glucosamine + (3R)-3-Hydroxytetradecanoyl-[acyl-carrier protein] <-> UDP-3-O-[(3R)-3-hydroxytetradecanoyl]-N-acetyl-alpha-D-glucosamine + Acyl-carrier protein  (cytosol)

5968. MNXR146648_c
   UDP-N-acetyl-alpha-D-glucosamine + O-(S-3R-hydroxytetradecanoylpantetheine-4'-phosphoryl)-L-serine residue <-> UDP-3-O-[(3R)-3-hydroxytetradecanoyl]-N-acetyl-alpha-D-glucosamine + a soluble [acyl-carrier protein]  (cytosol)

5969. MNXR146649_c
   UDP-N-acetyl-alpha-D-glucosamine + (3R)-3-Hydroxytetradecanoyl-[acyl-carrier protein] <-> UDP-3-O-[(3R)-3-hydroxytetradecanoyl]-N-acetyl-alpha-D-glucosamine + ACP  (cytosol)

5970. MNXR165636_c
   (3R)-hydroxytetradecanoyl-[ACP] + UDP-N-acetyl-alpha-D-glucosamine <-> holo-[ACP] + UDP-3-O-[(3R)-3-hydroxytetradecanoyl]-N-acetyl-alpha-D-glucosamine  (cytosol)

5971. MNXR165675_c
   holo-[ACP] + 3-oxo-(13Z)-octadecenoyl-[ACP] + CO2 <-> (11Z)-hexadecenoyl-[ACP] + carboxyacetyl-[acyl-carrier protein]  (cytosol)

5972. MNXR114809_c
   diphosphate + Malonamoyl-[acyl-carrier protein] + AMP + L-glutamate <-> ATP + L-glutamine + carboxyacetyl-[acyl-carrier protein] + H2O  (cytosol)

5973. MNXR103382_c
   alpha-D-ribose 5-phosphate + L-glutamine + glyceraldehyde 3-phosphate <-> pyridoxal 5'-phosphate + Unknown2  (cytosol)

5974. MNXR103368_c
   pyridoxal 5'-phosphate + H2O <-> pyridoxal + phosphate  (cytosol)

5975. MNXR107136_c
   H(+) + NADH + 4-pyridoxolactone <-> pyridoxal + NAD(+)  (cytosol)

5976. MNXR107139_c
   L-aspartate + pyridoxal <-> oxaloacetate + pyridoxamine  (cytosol)

5977. MNXR106839_c
   H(+) + oxaloacetate + methanol <-> oxaloacetate 4-methyl ester + H2O  (cytosol)

5978. MNXR109814_c
   oxaloacetate + NH4(+) <-> (3S)-3-hydroxy-L-aspartate  (cytosol)

5979. MNXR110863_c
   H(+) + NADH + oxaloacetate + NH4(+) <-> L-aspartate + NAD(+) + H2O  (cytosol)

5980. MNXR106555_c
   L-aspartate + acetate <-> N-acetyl-L-aspartate + H2O  (cytosol)

5981. MNXR113998_c
   H(+) + ADP + N-acetyl-L-aspartyl-L-glutamate + phosphate <-> N-acetyl-L-aspartate + ATP + L-glutamate  (cytosol)

5982. MNXR113999_c
   2 H(+) + N-acetyl-L-aspartyl-L-glutamyl-L-glutamate + 2 ADP + 2 phosphate <-> N-acetyl-L-aspartate + 2 ATP + 2 L-glutamate  (cytosol)

5983. MNXR114007_c
   N-acetyl-L-aspartate + L-glutamate <-> N-acetyl-L-aspartyl-L-glutamate + H2O  (cytosol)

5984. MNXR114008_c
   N-acetyl-L-aspartyl-L-glutamyl-L-glutamate + H2O <-> N-acetyl-L-aspartyl-L-glutamate + L-glutamate  (cytosol)

5985. MNXR114013_c
   H(+) + N-acetyl-L-aspartyl-L-glutamyl-L-glutamate + ADP + phosphate <-> ATP + N-acetyl-L-aspartyl-L-glutamate + L-glutamate  (cytosol)

5986. MNXR107069_c
   H(+) + N(5)-methyl-L-glutamine + ADP + phosphate <-> methylamine + ATP + L-glutamate  (cytosol)

5987. MNXR107073_c
   urea + methylamine <-> methylguanidine + H2O  (cytosol)

5988. MNXR176949_c
   acetate + methylguanidine <-> creatinine + H2O  (cytosol)

5989. MNXR155018_c
   urea + sarcosine <-> creatinine + H2O  (cytosol)

5990. MNXR155362_c
   N Methylhydantoin + NH4(+) <-> creatinine + H2O  (cytosol)

5991. MNXR193629_c
   creatinine phosphate + H2O <-> creatinine + phosphate  (cytosol)

5992. MNXR96915_c
   creatinine + H2O <-> creatine  (cytosol)

5993. MNXR107056_c
   urea + sarcosine <-> creatine + H2O  (cytosol)

5994. MNXR107214_c
   creatine + phosphate <-> N-phosphocreatine + H2O  (cytosol)

5995. MNXR129738_c
   Cidofovir monophosphate + N-phosphocreatine <-> Cidofovir diphosphate + creatine  (cytosol)

5996. MNXR129750_c
   Cidofovir monophosphate + ATP <-> Cidofovir diphosphate + ADP  (cytosol)

5997. MNXR129753_c
   Cidofovir monophosphate + phosphoenolpyruvate <-> Cidofovir diphosphate + pyruvate  (cytosol)

5998. MNXR106537_c
   H(+) + L-lysine + pyruvate + NADPH <-> D-lysopine + NADP(+) + H2O  (cytosol)

5999. MNXR106396_c
   H(+) + H2O2 + NADPH <-> NADP(+) + 2 H2O  (cytosol)

6000. MNXR106403_c
   CO2 + NADPH <-> formate + NADP(+)  (cytosol)

6001. MNXR103674_c
   H(+) + CO2 + 2 N-acetyl-5-methoxykynuramine + formate <-> 2 Formyl-N-acetyl-5-methoxykynurenamine + H2O2  (cytosol)

6002. MNXR103673_c
   4 H(+) + 4 superoxide + 3 melatonin <-> 3 Formyl-N-acetyl-5-methoxykynurenamine + 2 H2O  (cytosol)

6003. MNXR116684_c
   melatonin + 2 H2O2 <-> Formyl-N-acetyl-5-methoxykynurenamine + 2 H2O  (cytosol)

6004. MNXR116686_c
   H(+) + N-acetyl-5-methoxykynuramine + formate <-> Formyl-N-acetyl-5-methoxykynurenamine + H2O  (cytosol)

6005. MNXR145570_c
   melatonin + O2 <-> Formyl-N-acetyl-5-methoxykynurenamine  (cytosol)

6006. MNXR175903_c
   melatonin + H2O2 <-> Formyl-N-acetyl-5-methoxykynurenamine  (cytosol)

6007. MNXR105316_c
   H(+) + anthranilate + formate <-> N-formylanthranilate + H2O  (cytosol)

6008. MNXR101060_c
   H(+) + L-alanine + N-formylanthranilate <-> N-formylkynurenine + H2O  (cytosol)

6009. MNXR146592_c
   N-formylkynurenine <-> O2 + L-tryptophan  (cytosol)

6010. MNXR103684_c
   D-mannose + L-tryptophan <-> 1-(1,2,3,4,5-Pentahydroxypent-1-yl)-1,2,3,4-tetrahydro-beta-carboline-3-carboxylate + H2O  (cytosol)

6011. MNXR113053_c
   diphosphate + 7-(3-methylbut-2-enyl)-L-tryptophan <-> dimethylallyl diphosphate + L-tryptophan  (cytosol)

6012. MNXR108434_c
   2 diphosphate + aspulvinone H <-> 2 dimethylallyl diphosphate + aspulvinone E  (cytosol)

6013. MNXR108610_c
   diphosphate + N(6)-(dimethylallyl)adenosine 5'-phosphate <-> dimethylallyl diphosphate + AMP  (cytosol)

6014. MNXR110509_c
   diphosphate + 3-dimethylallyl-4-hydroxyphenylpyruvate <-> dimethylallyl diphosphate + 3-(4-hydroxyphenyl)pyruvate  (cytosol)

6015. MNXR111586_c
   diphosphate + desmethylxanthohumol <-> dimethylallyl diphosphate + 2',4,4',6'-tetrahydroxychalcone  (cytosol)

6016. MNXR111632_c
   diphosphate + N(6)-(dimethylallyl)adenosine 5'-triphosphate <-> dimethylallyl diphosphate + ATP  (cytosol)

6017. MNXR111633_c
   diphosphate + N(6)-(dimethylallyl)adenosine 5'-diphosphate <-> dimethylallyl diphosphate + ADP  (cytosol)

6018. MNXR111770_c
   diphosphate + isoprene <-> dimethylallyl diphosphate  (cytosol)

6019. MNXR112438_c
   diphosphate + (R,R)-chrysanthemyl diphosphate <-> 2 dimethylallyl diphosphate  (cytosol)

6020. MNXR112440_c
   diphosphate + (R)-lavandulyl diphosphate <-> 2 dimethylallyl diphosphate  (cytosol)

6021. MNXR112441_c
   diphosphate + sophoraflavanone B <-> dimethylallyl diphosphate + (2S)-naringenin  (cytosol)

6022. MNXR112442_c
   diphosphate + sophoraflavanone G <-> dimethylallyl diphosphate + leachianone G  (cytosol)

6023. MNXR113048_c
   2 diphosphate + (2Z,6Z)-farnesyl diphosphate <-> dimethylallyl diphosphate + 2 isopentenyl diphosphate  (cytosol)

6024. MNXR113696_c
   diphosphate + tryprostatin B <-> brevianamide F + dimethylallyl diphosphate  (cytosol)

6025. MNXR113796_c
   brevianamide F + dimethylallyl diphosphate <-> diphosphate + deoxybrevianamide E  (cytosol)

6026. MNXR119852_c
   deoxybrevianamide E + NAD(P)H + O2 <-> 6-hydroxydeoxybrevianamide E + NAD(P)+ + H2O  (cytosol)

6027. MNXR119853_c
   diphosphate + notoamide S <-> 6-hydroxydeoxybrevianamide E + dimethylallyl diphosphate  (cytosol)

6028. MNXR113697_c
   diphosphate + fumitremorgin A <-> dimethylallyl diphosphate + verruculogen  (cytosol)

6029. MNXR113713_c
   2 diphosphate + 21,22-Diprenylpaxilline <-> 2 dimethylallyl diphosphate + Paxilline  (cytosol)

6030. MNXR113716_c
   Paspalinine + dimethylallyl diphosphate <-> diphosphate + Aflatrem  (cytosol)

6031. MNXR113797_c
   12alpha,13alpha-dihydroxyfumitremorgin C + dimethylallyl diphosphate <-> diphosphate + fumitremorgin B  (cytosol)

6032. MNXR113786_c
   Reduced acceptor + 2-oxoglutarate + 2 O2 + fumitremorgin B <-> CO2 + succinate + verruculogen + Acceptor + H2O  (cytosol)

6033. MNXR107306_c
   (3S)-hydroxy-3-methylglutaryl-CoA + succinate <-> succinyl-CoA + 3-hydroxy-3-methylglutarate  (cytosol)

6034. MNXR107488_c
   itaconyl-CoA + succinate <-> succinyl-CoA + itaconate  (cytosol)

6035. MNXR107585_c
   succinyl-CoA + Enzyme N6-(dihydrolipoyl)lysine <-> CoA + [Dihydrolipoyllysine-residue succinyltransferase] S-succinyldihydrolipoyllysine  (cytosol)

6036. MNXR107130_c
   CO2 + [Dihydrolipoyllysine-residue succinyltransferase] S-succinyldihydrolipoyllysine <-> 2-oxoglutarate + Enzyme N6-(lipoyl)lysine  (cytosol)

6037. MNXR107300_c
   3-(3,4-dihydroxyphenyl)pyruvate + L-glutamate <-> 2-oxoglutarate + L-dopa  (cytosol)

6038. MNXR107338_c
   H(+) + CO2 + succinate + quercetin + H2O <-> 2-oxoglutarate + O2 + (2R,3R)-dihydroquercetin  (cytosol)

6039. MNXR107509_c
   (2R,3R)-dihydrokaempferol + CO2 + succinate <-> 2-oxoglutarate + O2 + (2S)-naringenin  (cytosol)

6040. MNXR107510_c
   H(+) + CO2 + succinate + apigenin + H2O <-> 2-oxoglutarate + O2 + (2S)-naringenin  (cytosol)

6041. MNXR107915_c
   2-oxoglutarate + L-2-aminohexanoate <-> 2-oxohexanoate + L-glutamate  (cytosol)

6042. MNXR129357_c
   2-oxohexanoate + NH4(+) + H2O2 <-> L-2-aminohexanoate + O2 + H2O  (cytosol)

6043. MNXR130988_c
   chloroacetate + L-2-aminohexanoate <-> N-Chloroacetyl-L-norleucine + H2O  (cytosol)

6044. MNXR133283_c
   L-gamma-Glutamyl-L-norleucine + ADP + phosphate <-> ATP + L-2-aminohexanoate + L-glutamate  (cytosol)

6045. MNXR133349_c
   H(+) + NADH + 2-oxohexanoate + NH4(+) <-> L-2-aminohexanoate + NAD(+) + H2O  (cytosol)

6046. MNXR171308_c
   D-2-aminohexanoate <-> L-2-aminohexanoate  (cytosol)

6047. MNXR194547_c
   kynurenate + L-2-aminohexanoate + H2O <-> 2-oxohexanoate + L-kynurenine  (cytosol)

6048. MNXR129650_c
   2 H(+) + NADH + 2-oxohexanoate <-> 2-hydroxyhexanoic acid + NAD(+)  (cytosol)

6049. MNXR133657_c
   2-hydroxyhexanoic acid + O2 <-> H(+) + 2-oxohexanoate + H2O2  (cytosol)

6050. MNXR130161_c
   CO2 + pentanal <-> H(+) + 2-oxohexanoate  (cytosol)

6051. MNXR132491_c
   Unknown + 4-(2-aminophenyl)-2,4-dioxobutanoate <-> 2-oxohexanoate + L-kynurenine  (cytosol)

6052. MNXR133244_c
   CO2 + pentanoate + cephalexin + H2O <-> ampicillin + 2-oxohexanoate + O2  (cytosol)

6053. MNXR133243_c
   isovalerate + CO2 + cephalexin + H2O <-> ampicillin + 4-methyl-2-oxopentanoate + O2  (cytosol)

6054. MNXR133245_c
   CO2 + succinate + cephalexin + H2O <-> ampicillin + 2-oxoglutarate + O2  (cytosol)

6055. MNXR165009_c
   ampicillin + iodinated Bolton-Hunter reagent <-> H(+) + iodinated Bolton and Hunter derivative of ampicillin + N-hydroxysuccinimide  (cytosol)

6056. MNXR165134_c
   ampicillin + H2O <-> H(+) + (4S)-2-[(S)-[(2R)-2-amino-2-phenylacetamido](carboxylato)methyl]-5,5-dimethyl-1,3-thiazolidine-4-carboxylate  (cytosol)

6057. MNXR107923_c
   cephalosporin C + 2-oxoglutarate <-> (7R)-7-(5-carboxy-5-oxopentanamido)deacetylcephalosporanate + D-glutamate  (cytosol)

6058. MNXR111049_c
   cephalosporin C + O2 + H2O <-> (7R)-7-(5-carboxy-5-oxopentanamido)deacetylcephalosporanate + NH4(+) + H2O2  (cytosol)

6059. MNXR111050_c
   CO2 + (7R)-7-(4-carboxybutanamido)cephalosporanate + H2O <-> (7R)-7-(5-carboxy-5-oxopentanamido)deacetylcephalosporanate + H2O2  (cytosol)

6060. MNXR105153_c
   2 H(+) + urea + H2O <-> CO2 + 2 NH4(+)  (cytosol)

6061. MNXR105311_c
   phosphoethanolamine + H2O <-> NH4(+) + acetaldehyde + phosphate  (cytosol)

6062. MNXR106407_c
   2 H(+) + phosphoramidate + ADP <-> ATP + NH4(+)  (cytosol)

6063. MNXR106411_c
   formate + NH4(+) <-> hydrogen cyanide + 2 H2O  (cytosol)

6064. MNXR106974_c
   formamide <-> hydrogen cyanide + H2O  (cytosol)

6065. MNXR106976_c
   H(+) + alpha-aminopropionitrile + H2O <-> hydrogen cyanide + NH4(+) + acetaldehyde  (cytosol)

6066. MNXR107051_c
   2-hydroxy-2-methylpropanenitrile <-> acetone + hydrogen cyanide  (cytosol)